85962.8 (emmamglass/PATHGENN): Propanoate metabolism
Organism: Helicobacter pylori 26695
6 reactions and 11 genes.
The model file names no subsystems; reactions are grouped by the subsystem or pathway that their identifiers have in BiGG, VMH, KEGG or MetaCyc, so a group may be only a fragment of its pathway.
Identifiers like hpy:HP0779 are KEGG genes, often of other species, which seem to stand in for this genome's matching genes.

1. 2-Methylisocitrate Dehydratase, EC 4.2.1.99
   cis-2-Methylaconitate + H2O <=> Methylisocitrate  (cytosol)
   Genes: hpy:HP0779

2. ATP:propanoate phosphotransferase, EC 2.7.2.1, 2.7.2.15
   Propionate + ATP <=> Propionyl phosphate + ADP  (cytosol)
   Genes: hpy:HP0903m or heo:C694_04640

3. PTAALT-RXN, EC 2.3.1.-, 2.3.1.222, 2.3.1.8
   Phosphate + Propionyl-CoA <=> CoA + Propionyl phosphate  (cytosol)
   Genes: hpa:HPAG1_0885 or hpp:HPP12_0903

4. ATP:propanoate adenyltransferase, EC 6.2.1.1, 6.2.1.17
   ATP + Propionate => Propionyladenylate + PPi  (cytosol)
   Genes: hpy:HP1045 or lok:Loa_02491

5. Propionyladenylate:Coa Propionyltransferase, EC 6.2.1.1, 6.2.1.17
   CoA + Propionyladenylate <=> AMP + H+ + Propionyl-CoA  (cytosol)
   Genes: hpy:HP1045 or lok:Loa_02491

6. 2-oxobutanoate:ferredoxin 2-oxidoreductase (CoA-propanoylating), EC 1.2.7.1, 1.2.7.2
   2-Oxobutyrate + CoA + 2 Oxidizedferredoxin <=> CO2 + H+ + Propionyl-CoA + 2 Reducedferredoxin  (cytosol)
   Genes: hpy:HP1108 or hpy:HP1111 or hpy:HP1109 or hpy:HP1110